# D-Amino acid metabolism - Bacillus cereus AH187
KEGG pathway bcr00470
Organism: Bacillus cereus AH187 (Prokaryotes > Bacteria > Bacilli > Bacillus)
Genes are placed on KEGG's reference pathway by orthology. The organism may not use every step.
Only part of this genome's gene assignments is listed here.
Class: Metabolism > Metabolism of other amino acids

Reactions
* D-Ornithine <=> 5-Amino-2-oxopentanoic acid. D-Ornithine + 2-Oxo acid <=> 5-Amino-2-oxopentanoic acid + D-Amino acid (R02459, EC 2.6.1.21). Catalysed by D-alanine transaminase: dat1 (BCAH187_A2366), dat2 (BCAH187_A5405).
* D-Arginine <=> 5-Guanidino-2-oxopentanoate. D-Arginine + 2-Oxo acid <=> 5-Guanidino-2-oxopentanoate + D-Amino acid (R02924, EC 2.6.1.21). Catalysed by D-alanine transaminase: dat1, dat2.
* L-Arginine <=> D-Arginine (R00567, EC 5.1.1.10). Catalysed by amino-acid racemase: BCAH187_A2335, BCAH187_A4889.
* L-Alanine <=> D-Alanine (R00401, EC 5.1.1.1). Catalysed by alanine racemase: dal1 (BCAH187_A0286), dal2 (BCAH187_A2178).
* D-Alanine <=> Pyruvate. D-Alanine + 2-Oxoglutarate <=> Pyruvate + D-Glutamate (R01148, EC 2.6.1.21). Catalysed by D-alanine transaminase: dat1, dat2.
* D-Alanine => D-Alanyl-D-alanine. ATP + 2 D-Alanine <=> ADP + Orthophosphate + D-Alanyl-D-alanine (R01150, EC 6.3.2.4). Catalysed by D-alanine-D-alanine ligase: BCAH187_A0279, ddlB (BCAH187_A2666).
* D-Alanine <=> Pyruvate. D-Amino acid + Pyruvate <=> 2-Oxo acid + D-Alanine (R01344, EC 2.6.1.21). Catalysed by D-alanine transaminase: dat1, dat2.
* D-Alanine => O-D-Alanyl-poly(ribitol phosphate). ATP + D-Alanine + Poly(ribitol phosphate) <=> AMP + Diphosphate + O-D-Alanyl-poly(ribitol phosphate) (R02718, EC 6.1.1.13). Catalysed by D-alanine--poly(phosphoribitol) ligase subunit 1: dltA (BCAH187_A1530); D-alanine--poly(phosphoribitol) ligase subunit 2: dltC (BCAH187_A1528).
* L-Aspartate <=> D-Aspartate (R00491, EC 5.1.1.13). Catalysed by aspartate racemase: BCAH187_A2706.
* L-Glutamine <=> D-Glutamine (R00579, EC 5.1.1.10). Catalysed by amino-acid racemase: BCAH187_A2335, BCAH187_A4889.
* D-Glutamine => D-Glutamate. D-Glutamine + H2O <=> D-Glutamate + Ammonia (R01579, EC 3.5.1.2). Catalysed by glutaminase: glsA1 (BCAH187_A0555), glsA2 (BCAH187_A3171); phosphoribosylformylglycinamidine synthase subunit PurQ / glutaminase: purQ (BCAH187_A0366).
* D-Glutamate => UDP-N-acetylmuramoyl-L-alanyl-D-glutamate. ATP + UDP-N-acetylmuramoyl-L-alanine + D-Glutamate <=> ADP + Orthophosphate + UDP-N-acetylmuramoyl-L-alanyl-D-glutamate (R02783, EC 6.3.2.9). Catalysed by UDP-N-acetylmuramoylalanine--D-glutamate ligase: murD (BCAH187_A3965).
* N-Acetyl-D-glutamate <=> N-Acetyl-L-glutamate (R13097, EC 5.1.1.25). Catalysed by L-Ala-D/L-Glu epimerase / N-acetyl-D-glutamate racemase: BCAH187_A2898.
* L-Glutamate <=> D-Glutamate (R00260, EC 5.1.1.3). Catalysed by glutamate racemase: murI (BCAH187_A1031), racE2 (BCAH187_A4623).
* L-Serine <=> D-Serine (R00589, EC 5.1.1.10). Catalysed by amino-acid racemase: BCAH187_A2335, BCAH187_A4889.
* D-Serine <=> Pyruvate. D-Serine <=> Pyruvate + Ammonia (R00221, EC 4.3.1.18). Catalysed by D-serine dehydratase: dsdA (BCAH187_A1907).
* L-Ornithine <=> D-Ornithine (R00672, EC 5.1.1.10). Catalysed by amino-acid racemase: BCAH187_A2335, BCAH187_A4889.
* D-Phenylalanine <=> Phenylpyruvate. D-Phenylalanine + 2-Oxoglutarate <=> Phenylpyruvate + D-Glutamate (R01582, EC 2.6.1.21). Catalysed by D-alanine transaminase: dat1, dat2.
* L-Cysteine <=> D-Cysteine (R00903, EC 5.1.1.10). Catalysed by amino-acid racemase: BCAH187_A2335, BCAH187_A4889.
* D-Cysteine => Pyruvate. D-Cysteine + H2O <=> Hydrogen sulfide + Ammonia + Pyruvate (R01874, EC 4.4.1.15). Catalysed by D-cysteine desulfhydrase: BCAH187_A3263.
* L-Proline <=> D-Proline (R01255, EC 5.1.1.4). Catalysed by proline racemase: BCAH187_A1082, BCAH187_A2885.
* LL-2,6-Diaminoheptanedioate <=> meso-2,6-Diaminoheptanedioate (R02735, EC 5.1.1.7). Catalysed by diaminopimelate epimerase: dapF (BCAH187_A5079).
* meso-2,6-Diaminoheptanedioate => L-Lysine. meso-2,6-Diaminoheptanedioate <=> L-Lysine + CO2 (R00451, EC 4.1.1.20). Catalysed by diaminopimelate decarboxylase: lysA (BCAH187_A1579).
* L-Lysine <=> D-Lysine (R00460, EC 5.1.1.10). Catalysed by amino-acid racemase: BCAH187_A2335, BCAH187_A4889.
* D-Lysine => 6-Amino-2-oxohexanoate. D-Lysine + 2-Oxo acid <=> 6-Amino-2-oxohexanoate + D-Amino acid (R02851, EC 2.6.1.21). Catalysed by D-alanine transaminase: dat1, dat2.
